Sulfur metabolism in an organism or community that the file does not name
Subsystem of SRR9222409.asm1 (Gibbons-Lab/2021_microbiome_course_data), a genome-scale metabolic model of an organism or community that the file does not name. It holds 4 reactions and 3 genes.
The model file names no subsystems; reactions are grouped by the subsystem or pathway that their identifiers have in BiGG, VMH, KEGG or MetaCyc, so a group may be only a fragment of its pathway.

1. Adenosine 5'-phosphosulfate reductase; (APSR), EC 1.8.4.10
   Adenosine 5'-phosphosulfate + Reduced thioredoxin → AMP + 2 H+ + Sulfite + Oxidized thioredoxin  (cytosol)
   Genes: k141_102_16

2. FMNH2 dependent monooxygenase (FDMOtau)
   Reduced FMN + O2 + Taurine → Aminoacetaldehyde + FMN C17H19N4O9P + H2O + H+ + Sulfite  (cytosol)

3. Aminoacetaldehyde oxidation (ALDD31)
   Aminoacetaldehyde + H2O + Nicotinamide adenine dinucleotide ⇌ Glycine + 2 H+ + Nicotinamide adenine dinucleotide - reduced  (cytosol)
   Genes: k141_83_163

4. Sulfite reductase (menaquinol) periplasmic (SULR2pp)
   2 H+ [periplasm] + 3 Menaquinol 8 [cytosol] + Sulfite [periplasm] → 3 H2O [periplasm] + Hydrogen sulfide [periplasm] + 3 Menaquinone 8 [cytosol]
   Genes: k141_59_109

Genes: k141_83_163, k141_102_16, k141_59_109